Amino sugar and nucleotide sugar metabolism in Ruminococcus champanellensis (metagenomic species pangenome msp_0367)
Subsystem of Gut microbiome atlas model msp_0367, a genome-scale metabolic model of Ruminococcus champanellensis (metagenomic species pangenome msp_0367). It holds 10 reactions.
The model file names no subsystems; reactions are grouped by the subsystem or pathway that their identifiers have in BiGG, VMH, KEGG or MetaCyc, so a group may be only a fragment of its pathway.

- H2O + Chitobiose => 2 N-Acetyl-D-glucosamine in the cytosol. Hexosaminidase (EC 3.2.1.52), no gene assigned.
- D-Glucosamine1-phosphate <=> D-Glucosamine phosphate in the cytosol. D-Glucosamine 1-phosphate 1,6-phosphomutase (EC 5.4.2.10, 5.4.2.2), no gene assigned.
- Acetyl-CoA + D-Glucosamine1-phosphate => CoA + H+ + N-Acetyl-D-glucosamine1-phosphate in the cytosol. Acetyl-CoA:D-glucosamine-1-phosphate N-acetyltransferase (EC 2.3.1.157, 2.3.1.4), no gene assigned.
- UTP + N-Acetyl-D-glucosamine1-phosphate <=> PPi + UDP-N-acetylglucosamine in the cytosol. UTP:N-acetyl-alpha-D-glucosamine-1-phosphate uridylyltransferase (EC 2.7.7.23), no gene assigned.
- UDP-N-acetylglucosamine + Phosphoenolpyruvate <=> Phosphate + H+ + UDP-N-acetylglucosamine enolpyruvate in the cytosol. Phosphoenolpyruvate:UDP-N-acetyl-D-glucosamine (EC 2.5.1.7), no gene assigned.
- NADH + H+ + UDP-N-acetylglucosamine enolpyruvate => NAD + UDP-MurNAc in the cytosol. UDP-N-acetylmuramate:NADP+ oxidoreductase (EC 1.1.1.158), no gene assigned.
- NADPH + H+ + UDP-N-acetylglucosamine enolpyruvate => NADP + UDP-MurNAc in the cytosol. UDP-N-acetylmuramate:NADP+ oxidoreductase (EC 1.1.1.158), no gene assigned.
- 2-Oxoglutarate + UDP-L-Ara4N => L-Glutamate + UDP-L-Ara4O in the cytosol. rxn07474 (EC 2.6.1.-), no gene assigned.
- H2O + MurNAc 6-phosphate => D-Lactate + N-Acetyl-D-glucosamine 6-phosphate in the cytosol. N-acetylmuramate 6-phosphate hydrolase (EC 4.2.1.126), no gene assigned.
- H2O + N-Acetyl-D-glucosamine 6-phosphate => Acetate + D-Glucosamine phosphate in the cytosol. N-Acetyl-D-glucosamine-6-phosphate amidohydrolase (EC 3.5.1.25), no gene assigned.